Cardiolipin Biosynthesis CL(i-13:0/i-16:0/i-16:0/23:0) (SMP0444136)

Organism: Homo sapiens
Category: Metabolite Pathway / Metabolic

Description:
Cardiolipin (CL) is an important component of the inner mitochondrial membrane where it constitutes about 20% of the total lipid composition. It is essential for the optimal function of numerous enzymes that are involved in mitochondrial energy metabolism (Wikipedia). Cardiolipin biosynthesis occurs mainly in the mitochondria, but there also exists an alternative synthesis route for CDP-diacylglycerol that takes place in the endoplasmic reticulum. This second route may supplement this pathway. All membrane-localized enzymes are coloured dark green in the image. First, dihydroxyacetone phosphate (or glycerone phosphate) from glycolysis is used by the cytosolic enzyme glycerol-3-phosphate dehydrogenase [NAD(+)] to synthesize sn-glycerol 3-phosphate. Second, the mitochondrial outer membrane enzyme glycerol-3-phosphate acyltransferase esterifies an acyl-group to the sn-1 position of sn-glycerol 3-phosphate to form 1-acyl-sn-glycerol 3-phosphate (lysophosphatidic acid or LPA). Third, the enzyme 1-acyl-sn-glycerol-3-phosphate acyltransferase converts LPA into phosphatidic acid (PA or 1,2-diacyl-sn-glycerol 3-phosphate) by esterifying an acyl-group to the sn-2 position of the glycerol backbone. PA is then transferred to the inner mitochondrial membrane to continue cardiolipin synthesis. Fourth, magnesium-dependent phosphatidate cytidylyltransferase catalyzes the conversion of PA into CDP-diacylglycerol. Fifth, CDP-diacylglycerol--glycerol-3-phosphate 3-phosphatidyltransferase synthesizes phosphatidylglycerophosphate (PGP). Sixth, phosphatidylglycerophosphatase and protein-tyrosine phosphatase dephosphorylates PGP to form phosphatidylglycerol (PG). Last, cardiolipin synthase catalyzes the synthesis of cardiolipin by transferring a phosphatidyl group from a second CDP-diacylglycerol to PG. It requires a divalent metal cation cofactor.

References:
PMID 16678169, PMID 21173190, PMID 22409430, PMID 18238778, PMID 24549054, PMID 7772607, PMID 14702039, PMID 17974005